Pathway: Metabolic pathways - Olleya aquimaris (part 2 of 6)
KEGG pathway oaq01100
Organism: Olleya aquimaris (Prokaryotes > Bacteria > Bacteroidota > Olleya)
Projected from a reference pathway through KEGG orthologs, so not all of it need apply to this organism.

[NAD biosynthesis, tryptophan => quinolinate => NAD (module M00912, complete in this genome)]
Step 3: L-Kynurenine <=> 3-Hydroxy-L-kynurenine. L-Kynurenine + Oxygen + NADPH + H+ <=> 3-Hydroxy-L-kynurenine + NADP+ + H2O (R01960, EC 1.14.13.9). Catalysed by kynurenine 3-monooxygenase: DZC78_13425.
Step 4: 3-Hydroxy-L-kynurenine <=> 3-Hydroxyanthranilate. 3-Hydroxy-L-kynurenine + H2O <=> 3-Hydroxyanthranilate + L-Alanine (R02668, EC 3.7.1.3). Catalysed by kynureninase: kynU (DZC78_13430).
Step 5: 3-Hydroxyanthranilate <=> 2-Amino-3-carboxymuconate semialdehyde. 3-Hydroxyanthranilate + Oxygen <=> 2-Amino-3-carboxymuconate semialdehyde (R02665, EC 1.13.11.6). Catalysed by 3-hydroxyanthranilate 3,4-dioxygenase: DZC78_13400.
Step 6: 2-Amino-3-carboxymuconate semialdehyde <=> Quinolinate. Quinolinate + H2O <=> 2-Amino-3-carboxymuconate semialdehyde (R04293). Non-enzymatic.
Step 7: Quinolinate <=> Nicotinate D-ribonucleotide. Nicotinate D-ribonucleotide + Diphosphate + CO2 <=> Quinolinate + 5-Phospho-alpha-D-ribose 1-diphosphate (R03348, EC 2.4.2.19). Catalysed by nicotinate-nucleotide pyrophosphorylase (carboxylating): nadC (DZC78_15465).
Step 8: Nicotinate D-ribonucleotide <=> Deamino-NAD+. ATP + Nicotinate D-ribonucleotide <=> Diphosphate + Deamino-NAD+ (R03005, EC 2.7.7.18). Catalysed by nicotinate-nucleotide adenylyltransferase: DZC78_09260.
Step 9: Deamino-NAD+ <=> NAD+. ATP + Deamino-NAD+ + Ammonia <=> AMP + Diphosphate + NAD+ (R00189, EC 6.3.1.5). Catalysed by NAD+ synthase: nadE (DZC78_07735).

[Tryptophan metabolism, tryptophan => kynurenine => 2-aminomuconate (module M00038, complete in this genome)]
Step 1: L-Tryptophan <=> L-Formylkynurenine. Reaction R00678 (DZC78_08980), as in step 1 of module M00912.
Step 2: L-Formylkynurenine <=> L-Kynurenine. Reaction R01959 (DZC78_08585), as in step 2 of module M00912.
Step 3: L-Kynurenine <=> 3-Hydroxy-L-kynurenine. Reaction R01960 (DZC78_13425), as in step 3 of module M00912.
Step 4: 3-Hydroxy-L-kynurenine <=> 3-Hydroxyanthranilate. Reaction R02668 (kynU), as in step 4 of module M00912.
Step 5: 3-Hydroxyanthranilate <=> 2-Amino-3-carboxymuconate semialdehyde. Reaction R02665 (DZC78_13400), as in step 5 of module M00912.
Step 6: 2-Amino-3-carboxymuconate semialdehyde <=> 2-Aminomuconate semialdehyde. 2-Amino-3-carboxymuconate semialdehyde <=> 2-Aminomuconate semialdehyde + CO2 (R04323, EC 4.1.1.45). Catalysed by aminocarboxymuconate-semialdehyde decarboxylase: DZC78_13390.
Step 7: 2-Aminomuconate semialdehyde <=> 2-Aminomuconate. 2-Aminomuconate semialdehyde + NAD+ + H2O <=> 2-Aminomuconate + H+ + NADH (R03889, EC 1.2.1.32). Catalysed by aminomuconate-semialdehyde/2-hydroxymuconate-6-semialdehyde dehydrogenase: DZC78_13415.

[Tryptophan biosynthesis, chorismate => tryptophan (module M00023, complete in this genome)]
Step 1: Chorismate <=> Anthranilate. Chorismate + Ammonia <=> Anthranilate + Pyruvate + H2O (R00985, EC 4.1.3.27). Catalysed by anthranilate synthase component I: DZC78_13795; anthranilate synthase component II: DZC78_13790. Alternatively: Chorismate + L-Glutamine <=> Anthranilate + Pyruvate + L-Glutamate (R00986, EC 4.1.3.27). Catalysed by anthranilate synthase component I: DZC78_13795; anthranilate synthase component II: DZC78_13790.
Step 2: Anthranilate <=> N-(5-Phospho-D-ribosyl)anthranilate. N-(5-Phospho-D-ribosyl)anthranilate + Diphosphate <=> Anthranilate + 5-Phospho-alpha-D-ribose 1-diphosphate (R01073, EC 2.4.2.18). Catalysed by anthranilate phosphoribosyltransferase: trpD (DZC78_13785).
Step 3: N-(5-Phospho-D-ribosyl)anthranilate <=> 1-(2-Carboxyphenylamino)-1-deoxy-D-ribulose 5-phosphate (R03509, EC 5.3.1.24). Catalysed by phosphoribosylanthranilate isomerase: DZC78_13775.
Step 4: 1-(2-Carboxyphenylamino)-1-deoxy-D-ribulose 5-phosphate <=> Indoleglycerol phosphate. 1-(2-Carboxyphenylamino)-1-deoxy-D-ribulose 5-phosphate <=> Indoleglycerol phosphate + CO2 + H2O (R03508, EC 4.1.1.48). Catalysed by indole-3-glycerol phosphate synthase: trpC (DZC78_13780).
Step 5: Indoleglycerol phosphate <=> L-Tryptophan. L-Serine + Indoleglycerol phosphate <=> L-Tryptophan + D-Glyceraldehyde 3-phosphate + H2O (R02722, EC 4.2.1.20). Catalysed by tryptophan synthase alpha chain: DZC78_13760; tryptophan synthase beta chain: trpB (DZC78_13770).

[Glyoxylate cycle (module M00012, complete in this genome)]
Step 1: Acetyl-CoA + Oxaloacetate <=> Citrate. Reaction R00351 (DZC78_06785), as in step 1 of module M00009.
Step 2: Citrate <=> cis-Aconitate. Reaction R01325 (DZC78_15145, DZC78_15150), as in step 2 of module M00009.
Step 3: cis-Aconitate <=> Isocitrate. Reaction R01900 (DZC78_15145, DZC78_15150), as in step 2 of module M00009.
Step 4: Isocitrate <=> Glyoxylate. Isocitrate <=> Succinate + Glyoxylate (R00479, EC 4.1.3.1). Catalysed by isocitrate/methylisocitrate lyase: DZC78_14675.
Step 5: Acetyl-CoA + Glyoxylate <=> (S)-Malate. (S)-Malate + CoA <=> Acetyl-CoA + H2O + Glyoxylate (R00472, EC 2.3.3.9). Catalysed by malate synthase: DZC78_14680.
Step 6: (S)-Malate <=> Oxaloacetate. Reaction R00342 (DZC78_06655), as in step 10 of module M00009.

[Threonine biosynthesis, aspartate => homoserine => threonine (module M00018, complete in this genome)]
Step 1: L-Aspartate <=> 4-Phospho-L-aspartate. Reaction R00480 (DZC78_11300, DZC78_11805, DZC78_00825), as in step 1 of module M00527.
Step 2: 4-Phospho-L-aspartate <=> L-Aspartate 4-semialdehyde. Reaction R02291 (DZC78_09670), as in step 2 of module M00527.
Step 3: L-Aspartate 4-semialdehyde <=> L-Homoserine. L-Homoserine + NAD+ <=> L-Aspartate 4-semialdehyde + NADH + H+ (R01773, EC 1.1.1.3). Catalysed by bifunctional aspartokinase / homoserine dehydrogenase 1: DZC78_00825. Alternatively: L-Homoserine + NADP+ <=> L-Aspartate 4-semialdehyde + NADPH + H+ (R01775, EC 1.1.1.3). Catalysed by bifunctional aspartokinase / homoserine dehydrogenase 1: DZC78_00825.
Step 4: L-Homoserine <=> O-Phospho-L-homoserine. ATP + L-Homoserine <=> ADP + O-Phospho-L-homoserine (R01771, EC 2.7.1.39). Catalysed by homoserine kinase: DZC78_00820.
Step 5: O-Phospho-L-homoserine <=> L-Threonine. O-Phospho-L-homoserine + H2O <=> L-Threonine + Orthophosphate (R01466, EC 4.2.3.1). Catalysed by threonine synthase: DZC78_00815.

[Lycopene biosynthesis, geranylgeranyl-PP => lycopene (module M00097, complete in this genome)]
Step 1: Geranylgeranyl diphosphate <=> Prephytoene diphosphate. 2 Geranylgeranyl diphosphate <=> Diphosphate + Prephytoene diphosphate (R02065, EC 2.5.1.32). Catalysed by 15-cis-phytoene synthase: DZC78_15175.
Step 2: Prephytoene diphosphate <=> 15-cis-Phytoene. Prephytoene diphosphate <=> Diphosphate + 15-cis-Phytoene (R04218, EC 2.5.1.32). Catalysed by 15-cis-phytoene synthase: DZC78_15175.
Step 3: 15-cis-Phytoene <=> 15,9'-dicis-Phytofluene. Reaction R09653. No gene is listed for this step.
Step 4: 15,9'-dicis-Phytofluene <=> 9,15,9'-tricis-zeta-Carotene. Reaction R09654. No gene is listed for this step.
Step 5: 9,15,9'-tricis-zeta-Carotene <=> 9,9'-dicis-zeta-Carotene. Reaction R09655. No gene is listed for this step.
Step 6: 9,9'-dicis-zeta-Carotene <=> 7,9,9'-tricis-Neurosporene. Reaction R09656. No gene is listed for this step.
Step 7: 7,9,9'-tricis-Neurosporene <=> 7,9,7',9'-tetracis-Lycopene. Reaction R09658. No gene is listed for this step.
Step 8: 7,9,7',9'-tetracis-Lycopene <=> Lycopene. Reaction R07512. No gene is listed for this step.
Step 9: From the product of step 2: 15-cis-Phytoene <=> all-trans-Phytofluene. 15-cis-Phytoene + Acceptor <=> all-trans-Phytofluene + Reduced acceptor (R09692, EC 1.3.99.28, 1.3.99.29, 1.3.99.31). Catalysed by phytoene desaturase: crtI (DZC78_15180).
Step 10: all-trans-Phytofluene <=> all-trans-zeta-Carotene. all-trans-Phytofluene + Acceptor <=> all-trans-zeta-Carotene + Reduced acceptor (R04787, EC 1.3.99.28, 1.3.99.29, 1.3.99.31). Catalysed by phytoene desaturase: crtI.
Step 11: all-trans-zeta-Carotene <=> all-trans-Neurosporene. all-trans-zeta-Carotene + Reduced acceptor + Oxygen <=> all-trans-Neurosporene + 2 H2O + Acceptor (R04798, EC 1.3.99.26, 1.3.99.28, 1.3.99.31). Catalysed by phytoene desaturase: crtI.
Step 12: all-trans-Neurosporene <=> Lycopene. all-trans-Neurosporene + Reduced acceptor + Oxygen <=> Lycopene + Acceptor + 2 H2O (R04800, EC 1.3.99.26, 1.3.99.31). Catalysed by phytoene desaturase: crtI.

[Guanine ribonucleotide biosynthesis, IMP => GDP,GTP (module M00050, complete in this genome)]
Step 1: IMP <=> Xanthosine 5'-phosphate. IMP + NAD+ + H2O <=> Xanthosine 5'-phosphate + NADH + H+ (R01130, EC 1.1.1.205). Catalysed by IMP dehydrogenase: DZC78_15075.
Step 2: Xanthosine 5'-phosphate <=> GMP. ATP + Xanthosine 5'-phosphate + Ammonia <=> AMP + Diphosphate + GMP (R01230, EC 6.3.5.2). Catalysed by GMP synthase (glutamine-hydrolysing): DZC78_05615. Alternatively: ATP + Xanthosine 5'-phosphate + L-Glutamine + H2O <=> AMP + Diphosphate + GMP + L-Glutamate (R01231, EC 6.3.5.2). Catalysed by GMP synthase (glutamine-hydrolysing): DZC78_05615.
Step 3: GMP <=> GDP. ATP + GMP <=> ADP + GDP (R00332, EC 2.7.4.8). Catalysed by guanylate kinase: DZC78_09255.
Step 4: GDP <=> GTP. ATP + GDP <=> ADP + GTP (R00330, EC 2.7.4.6). Catalysed by nucleoside-diphosphate kinase: DZC78_05955.

[Pyrimidine ribonucleotide biosynthesis, UMP => UDP/UTP,CDP/CTP (module M00052, complete in this genome)]
Step 1: UMP <=> UDP. ATP + UMP <=> ADP + UDP (R00158, EC 2.7.4.22). Catalysed by uridylate kinase: DZC78_12220.
Step 2: UDP <=> UTP. ATP + UDP <=> ADP + UTP (R00156, EC 2.7.4.6). Catalysed by nucleoside-diphosphate kinase: DZC78_05955.
Step 3: UTP <=> CTP. ATP + UTP + Ammonia <=> ADP + Orthophosphate + CTP (R00571, EC 6.3.4.2). Catalysed by CTP synthase: DZC78_05590. Alternatively: ATP + UTP + L-Glutamine + H2O <=> ADP + Orthophosphate + CTP + L-Glutamate (R00573, EC 6.3.4.2). Catalysed by CTP synthase: DZC78_05590.
Step 4: CTP <=> CDP. ATP + CDP <=> ADP + CTP (R00570, EC 2.7.4.6). Catalysed by nucleoside-diphosphate kinase: DZC78_05955.

[Pentose phosphate pathway, non-oxidative phase, fructose-6P => ribose-5P (module M00007, complete in this genome)]
Step 1: D-Fructose 6-phosphate + D-Glyceraldehyde 3-phosphate <=> D-Erythrose 4-phosphate + D-Xylulose 5-phosphate (R01067, EC 2.2.1.1). Catalysed by transketolase: DZC78_15225, DZC78_15230.
Step 2: D-Erythrose 4-phosphate + D-Fructose 6-phosphate <=> Sedoheptulose 7-phosphate + D-Glyceraldehyde 3-phosphate. Sedoheptulose 7-phosphate + D-Glyceraldehyde 3-phosphate <=> D-Erythrose 4-phosphate + D-Fructose 6-phosphate (R08575, EC 2.2.1.2). Catalysed by transaldolase: fsa (DZC78_00445).
Step 3: Sedoheptulose 7-phosphate + D-Glyceraldehyde 3-phosphate <=> D-Ribose 5-phosphate + D-Xylulose 5-phosphate (R01641, EC 2.2.1.1). Catalysed by transketolase: DZC78_15225, DZC78_15230.
Step 4: D-Xylulose 5-phosphate <=> D-Ribulose 5-phosphate. D-Ribulose 5-phosphate <=> D-Xylulose 5-phosphate (R01529, EC 5.1.3.1). Catalysed by ribulose-phosphate 3-epimerase: DZC78_12560.
Step 5: D-Ribulose 5-phosphate <=> D-Ribose 5-phosphate. D-Ribose 5-phosphate <=> D-Ribulose 5-phosphate (R01056, EC 5.3.1.6). Catalysed by ribose 5-phosphate isomerase B: rpiB (DZC78_10215).

[Coenzyme A biosynthesis, pantothenate => CoA (module M00120, complete in this genome)]
Step 1: Pantothenate <=> D-4'-Phosphopantothenate. ATP + Pantothenate <=> ADP + D-4'-Phosphopantothenate (R03018, EC 2.7.1.33). Catalysed by type III pantothenate kinase: DZC78_12380.
Step 2: D-4'-Phosphopantothenate <=> (R)-4'-Phosphopantothenoyl-L-cysteine. CTP + D-4'-Phosphopantothenate + L-Cysteine <=> CMP + Diphosphate + (R)-4'-Phosphopantothenoyl-L-cysteine (R04231, EC 6.3.2.5). Catalysed by phosphopantothenoylcysteine decarboxylase / phosphopantothenate---cysteine ligase: coaBC (DZC78_00105).
Step 3: (R)-4'-Phosphopantothenoyl-L-cysteine <=> Pantetheine 4'-phosphate. (R)-4'-Phosphopantothenoyl-L-cysteine <=> Pantetheine 4'-phosphate + CO2 (R03269, EC 4.1.1.36). Catalysed by phosphopantothenoylcysteine decarboxylase / phosphopantothenate---cysteine ligase: coaBC.
Step 4: Pantetheine 4'-phosphate <=> Dephospho-CoA. ATP + Pantetheine 4'-phosphate <=> Diphosphate + Dephospho-CoA (R03035, EC 2.7.7.3). Catalysed by pantetheine-phosphate adenylyltransferase: DZC78_07085.
Step 5: Dephospho-CoA <=> CoA. ATP + Dephospho-CoA <=> ADP + CoA (R00130, EC 2.7.1.24). Catalysed by dephospho-CoA kinase: DZC78_00140.

[Adenine ribonucleotide biosynthesis, IMP => ADP,ATP (module M00049, complete in this genome)]
Step 1: IMP <=> N6-(1,2-Dicarboxyethyl)-AMP. GTP + IMP + L-Aspartate <=> GDP + Orthophosphate + N6-(1,2-Dicarboxyethyl)-AMP (R01135, EC 6.3.4.4). Catalysed by adenylosuccinate synthase: DZC78_14555.
Step 2: N6-(1,2-Dicarboxyethyl)-AMP <=> AMP. N6-(1,2-Dicarboxyethyl)-AMP <=> Fumarate + AMP (R01083, EC 4.3.2.2). Catalysed by adenylosuccinate lyase: DZC78_04950.
Step 3: AMP <=> ADP. ATP + AMP <=> 2 ADP (R00127, EC 2.7.4.3). Catalysed by adenylate kinase: DZC78_13670.
Step 4: ADP <=> ATP. ATP + NDP <=> ADP + Nucleoside triphosphate (R00331, EC 2.7.4.6). Catalysed by nucleoside-diphosphate kinase: DZC78_05955.

[CMP-KDO biosynthesis, ribulose-5P => CMP-KDO (module M00063, complete in this genome)]
Step 1: D-Ribulose 5-phosphate <=> D-Arabinose 5-phosphate. D-Arabinose 5-phosphate <=> D-Ribulose 5-phosphate (R01530, EC 5.3.1.13). Catalysed by arabinose-5-phosphate isomerase: DZC78_14905.
Step 2: D-Arabinose 5-phosphate <=> 3-Deoxy-D-manno-octulosonate 8-phosphate. 3-Deoxy-D-manno-octulosonate 8-phosphate + Orthophosphate <=> Phosphoenolpyruvate + D-Arabinose 5-phosphate + H2O (R03254, EC 2.5.1.55). Catalysed by 2-dehydro-3-deoxyphosphooctonate aldolase (KDO 8-P synthase): DZC78_13910.
Step 3: 3-Deoxy-D-manno-octulosonate 8-phosphate <=> 3-Deoxy-D-manno-octulosonate. 3-Deoxy-D-manno-octulosonate 8-phosphate + H2O <=> 3-Deoxy-D-manno-octulosonate + Orthophosphate (R03350, EC 3.1.3.45). Catalysed by 3-deoxy-D-manno-octulosonate 8-phosphate phosphatase (KDO 8-P phosphatase): DZC78_04865.
Step 4: 3-Deoxy-D-manno-octulosonate <=> CMP-3-deoxy-D-manno-octulosonate. CTP + 3-Deoxy-D-manno-octulosonate <=> Diphosphate + CMP-3-deoxy-D-manno-octulosonate (R03351, EC 2.7.7.38). Catalysed by 3-deoxy-manno-octulosonate cytidylyltransferase (CMP-KDO synthetase): kdsB (DZC78_01470).

[Histidine degradation, histidine => N-formiminoglutamate => glutamate (module M00045, complete in this genome)]
Step 1: L-Histidine <=> Urocanate. L-Histidine <=> Urocanate + Ammonia (R01168, EC 4.3.1.3). Catalysed by histidine ammonia-lyase: hutH (DZC78_00840).
Step 2: Urocanate <=> 4-Imidazolone-5-propanoate. 4-Imidazolone-5-propanoate <=> Urocanate + H2O (R02914, EC 4.2.1.49). Catalysed by urocanate hydratase: DZC78_07555.
Step 3: 4-Imidazolone-5-propanoate <=> N-Formimino-L-glutamate. 4-Imidazolone-5-propanoate + H2O <=> N-Formimino-L-glutamate (R02288, EC 3.5.2.7). Catalysed by imidazolonepropionase: DZC78_03030.
Step 4: N-Formimino-L-glutamate <=> N-Formyl-L-glutamate. Reaction R02286. No gene is listed for this step.
Step 5: N-Formyl-L-glutamate <=> L-Glutamate. Reaction R00525. No gene is listed for this step.
- Alternative to steps 4-5: N-Formimino-L-glutamate <=> L-Glutamate. N-Formimino-L-glutamate + H2O <=> L-Glutamate + Formamide (R02285, EC 3.5.3.8). Catalysed by formiminoglutamase: DZC78_03040, DZC78_13170.

[Glycine cleavage system (module M00621, complete in this genome)]
Step 1: Glycine + Lipoylprotein <=> [Protein]-S8-aminomethyldihydrolipoyllysine + CO2 (R03425, EC 1.4.4.2). Catalysed by glycine cleavage system P protein (glycine dehydrogenase): gcvP (DZC78_13600).
Step 2: [Protein]-S8-aminomethyldihydrolipoyllysine + Tetrahydrofolate <=> Dihydrolipoylprotein + 5,10-Methylenetetrahydrofolate + Ammonia (R04125, EC 2.1.2.10). Catalysed by glycine cleavage system T protein (aminomethyltransferase): gcvT (DZC78_02875).
Step 3: Dihydrolipoylprotein <=> Lipoylprotein. Dihydrolipoylprotein + NAD+ <=> Lipoylprotein + NADH + H+ (R03815, EC 1.8.1.4). Catalysed by dihydrolipoyl dehydrogenase: lpdA.
Step 4: From the substrate of step 2: Glycine + Tetrahydrofolate <=> Ammonia + 5,10-Methylenetetrahydrofolate. Glycine + Tetrahydrofolate + NAD+ <=> 5,10-Methylenetetrahydrofolate + Ammonia + CO2 + NADH + H+ (R01221, EC 1.4.1.27). Catalysed by glycine cleavage system P protein (glycine dehydrogenase): gcvP; dihydrolipoyl dehydrogenase: lpdA; glycine cleavage system T protein (aminomethyltransferase): gcvT; glycine cleavage system H protein: gcvH (DZC78_08145).

[Leucine biosynthesis, 2-oxoisovalerate => 2-oxoisocaproate (module M00432, complete in this genome)]
Step 1: 3-Methyl-2-oxobutanoic acid + Acetyl-CoA <=> alpha-Isopropylmalate. alpha-Isopropylmalate + CoA <=> Acetyl-CoA + 3-Methyl-2-oxobutanoic acid + H2O (R01213, EC 2.3.3.13). Catalysed by 2-isopropylmalate synthase: DZC78_09800.
Step 2: alpha-Isopropylmalate => (2R,3S)-3-Isopropylmalate. alpha-Isopropylmalate <=> 2-Isopropylmaleate + H2O (R03968, EC 4.2.1.33). Catalysed by 3-isopropylmalate/(R)-2-methylmalate dehydratase large subunit: leuC (DZC78_09805); 3-isopropylmalate/(R)-2-methylmalate dehydratase small subunit: leuD (DZC78_09810). Then: (2R,3S)-3-Isopropylmalate <=> 2-Isopropylmaleate + H2O (R04001, EC 4.2.1.33). Catalysed by 3-isopropylmalate/(R)-2-methylmalate dehydratase large subunit: leuC; 3-isopropylmalate/(R)-2-methylmalate dehydratase small subunit: leuD.
Step 3: (2R,3S)-3-Isopropylmalate <=> 4-Methyl-2-oxopentanoate. (2R,3S)-3-Isopropylmalate + NAD+ <=> (2S)-2-Isopropyl-3-oxosuccinate + NADH + H+ (R04426, EC 1.1.1.85). Catalysed by 3-isopropylmalate dehydrogenase: leuB (DZC78_09815). Then: 4-Methyl-2-oxopentanoate + CO2 <=> (2S)-2-Isopropyl-3-oxosuccinate (R01652). Non-enzymatic.

[Fatty acid biosynthesis, initiation (module M00082, complete in this genome)]
Step 1: Acetyl-CoA <=> Malonyl-CoA. ATP + Acetyl-CoA + HCO3- <=> ADP + Orthophosphate + Malonyl-CoA (R00742, EC 6.4.1.2). Catalysed by acetyl-CoA carboxylase, biotin carboxylase subunit: accC (DZC78_09755); acetyl-CoA carboxylase carboxyl transferase subunit alpha: DZC78_15250; acetyl-CoA carboxylase carboxyl transferase subunit beta: DZC78_12640; acetyl-CoA carboxylase biotin carboxyl carrier protein: accB (DZC78_09760).
Step 2: Malonyl-CoA <=> Malonyl-[acyl-carrier protein]. Malonyl-CoA + Acyl-carrier protein <=> CoA + Malonyl-[acyl-carrier protein] (R01626, EC 2.3.1.39). Catalysed by [acyl-carrier-protein] S-malonyltransferase: fabD (DZC78_07755).
Step 3: From the substrate of step 1: Acetyl-CoA <=> Acetyl-[acyl-carrier protein]. Reaction R01624. No gene is listed for this step.
Step 4: Acetyl-[acyl-carrier protein] + Malonyl-[acyl-carrier protein] <=> Acetoacetyl-[acp]. Reaction R04355 (fabF), as in step 1 of module M00083.
- Alternative to steps 3-4: Acetyl-CoA + Malonyl-[acyl-carrier protein] <=> Acetoacetyl-[acp]. Acetyl-CoA + Malonyl-[acyl-carrier protein] <=> Acetoacetyl-[acp] + CoA + CO2 (R10707, EC 2.3.1.180). Catalysed by 3-oxoacyl-[acyl-carrier-protein] synthase III: DZC78_09765, DZC78_10460, DZC78_13595, DZC78_14630.

[dTDP-L-Rha biosynthesis, Glc-1P => dTDP-L-Rha (module M00793, complete in this genome)]
Step 1: D-Glucose 1-phosphate <=> dTDP-glucose. dTTP + D-Glucose 1-phosphate <=> Diphosphate + dTDP-glucose (R02328, EC 2.7.7.24). Catalysed by glucose-1-phosphate thymidylyltransferase: rfbA (DZC78_10390), DZC78_10675.
Step 2: dTDP-glucose <=> dTDP-4-oxo-6-deoxy-D-glucose. dTDP-glucose <=> dTDP-4-oxo-6-deoxy-D-glucose + H2O (R06513, EC 4.2.1.46). Catalysed by dTDP-glucose 4,6-dehydratase: rfbB (DZC78_10385), DZC78_10505.
Step 3: dTDP-4-oxo-6-deoxy-D-glucose <=> dTDP-4-dehydro-beta-L-rhamnose (R06514, EC 5.1.3.13). Catalysed by dTDP-4-dehydrorhamnose 3,5-epimerase: rfbC (DZC78_10395).
Step 4: dTDP-4-dehydro-beta-L-rhamnose <=> dTDP-L-rhamnose. dTDP-L-rhamnose + NADP+ <=> dTDP-4-dehydro-beta-L-rhamnose + NADPH + H+ (R02777, EC 1.1.1.133). Catalysed by dTDP-4-dehydrorhamnose reductase: rfbD (DZC78_10400).

[Lipoic acid biosynthesis, plants and bacteria, octanoyl-ACP => dihydrolipoyl-E2/H (module M00881, complete in this genome)]
Step 1: Octanoyl-[acp] <=> [Lipoyl-carrier protein E2]-N6-octanoyl-L-lysine. Octanoyl-[acp] + Lipoyl-carrier protein E2 <=> [Lipoyl-carrier protein E2]-N6-octanoyl-L-lysine + Acyl-carrier protein (R12427, EC 2.3.1.181). Catalysed by lipoyl(octanoyl) transferase: lipB (DZC78_07490).
Step 2: [Lipoyl-carrier protein E2]-N6-octanoyl-L-lysine <=> Enzyme N6-(dihydrolipoyl)lysine. [Lipoyl-carrier protein E2]-N6-octanoyl-L-lysine + [Fe-S] cluster scaffold protein carrying a [4Fe-4S]2+ cluster + 2 S-Adenosyl-L-methionine + 2 Reduced [2Fe-2S] ferredoxin + 8 H+ <=> Enzyme N6-(dihydrolipoyl)lysine + [Fe-S] cluster scaffold protein + 2 Hydrogen sulfide + 4 Fe2+ + 2 L-Methionine + 2 5'-Deoxyadenosine + 2 Oxidized [2Fe-2S] ferredoxin (R12423, EC 2.8.1.8). Catalysed by lipoyl synthase: lipA (DZC78_13475).
Step 3: From the substrate of step 1: Octanoyl-[acp] <=> [Glycine cleavage system H]-N6-octanoyl-L-lysine. Octanoyl-[acp] + Glycine cleavage system H <=> [Glycine cleavage system H]-N6-octanoyl-L-lysine + Acyl-carrier protein (R12428, EC 2.3.1.181). Catalysed by lipoyl(octanoyl) transferase: lipB.
Step 4: [Glycine cleavage system H]-N6-octanoyl-L-lysine <=> Dihydrolipoylprotein. [Glycine cleavage system H]-N6-octanoyl-L-lysine + [Fe-S] cluster scaffold protein carrying a [4Fe-4S]2+ cluster + 2 S-Adenosyl-L-methionine + 2 Reduced [2Fe-2S] ferredoxin + 8 H+ <=> Dihydrolipoylprotein + [Fe-S] cluster scaffold protein + 2 Hydrogen sulfide + 4 Fe2+ + 2 L-Methionine + 2 5'-Deoxyadenosine + 2 Oxidized [2Fe-2S] ferredoxin (R12424, EC 2.8.1.8). Catalysed by lipoyl synthase: lipA.

[Proline metabolism (module M00972, complete in this genome)]
Step 1: L-Ornithine <=> L-Glutamate 5-semialdehyde. L-Ornithine + 2-Oxoglutarate <=> L-Glutamate 5-semialdehyde + L-Glutamate (R00667, EC 2.6.1.13). Catalysed by ornithine--oxo-acid transaminase: rocD (DZC78_03435).
Step 2: L-Glutamate 5-semialdehyde <=> (S)-1-Pyrroline-5-carboxylate. L-Glutamate 5-semialdehyde <=> (S)-1-Pyrroline-5-carboxylate + H2O (R03314). Non-enzymatic.
Step 3: (S)-1-Pyrroline-5-carboxylate <=> L-Proline. L-Proline + NAD+ <=> (S)-1-Pyrroline-5-carboxylate + NADH + H+ (R01248, EC 1.5.1.2). Catalysed by pyrroline-5-carboxylate reductase: proC (DZC78_09870), proC (DZC78_12610). Alternatively: L-Proline + NADP+ <=> (S)-1-Pyrroline-5-carboxylate + NADPH + H+ (R01251, EC 1.5.1.2). Catalysed by pyrroline-5-carboxylate reductase: proC.
Step 4: L-Proline <=> (S)-1-Pyrroline-5-carboxylate. L-Proline + Quinone <=> (S)-1-Pyrroline-5-carboxylate + Hydroquinone (R01253, EC 1.5.5.2). Catalysed by proline dehydrogenase: DZC78_01710.

[UDP-GalNAcA biosynthesis, UDP-GlcNAc => UDP-GalNAcA (module M01036, complete in this genome)]
Step 1: UDP-N-acetyl-alpha-D-glucosamine <=> UDP-N-acetyl-2-amino-2-deoxy-D-glucuronate. UDP-N-acetyl-alpha-D-glucosamine + 2 NAD+ + H2O <=> UDP-N-acetyl-2-amino-2-deoxy-D-glucuronate + 2 NADH + 2 H+ (R00421, EC 1.1.1.136). Catalysed by UDP-N-acetyl-D-glucosamine/UDP-N-acetyl-D-galactosamine dehydrogenase: DZC78_08705.
Step 2: UDP-N-acetyl-2-amino-2-deoxy-D-glucuronate <=> UDP-N-acetyl-D-galactosaminuronic acid (R08706, EC 5.1.3.45). Catalysed by UDP-N-acetylglucosamine/UDP-N-acetyl-alpha-D-glucosaminouronate 4-epimerase: DZC78_08700.
Step 3: From the substrate of step 1: UDP-N-acetyl-alpha-D-glucosamine <=> UDP-N-acetyl-D-galactosamine (R00418, EC 5.1.3.7). Catalysed by UDP-N-acetylglucosamine/UDP-N-acetyl-alpha-D-glucosaminouronate 4-epimerase: DZC78_08700.
Step 4: UDP-N-acetyl-D-galactosamine <=> UDP-N-acetyl-D-galactosaminuronic acid. UDP-N-acetyl-D-galactosamine + 2 NAD+ + H2O <=> UDP-N-acetyl-D-galactosaminuronic acid + 2 NADH + 2 H+ (R06894, EC 1.1.1.-). Catalysed by UDP-N-acetyl-D-glucosamine/UDP-N-acetyl-D-galactosamine dehydrogenase: DZC78_08705.

[Zeaxanthin biosynthesis, lycopene => beta-carotene => zeaxanthin (module M01045, complete in this genome)]
Step 1: Lycopene <=> gamma-Carotene (R05341, EC 5.5.1.19). Catalysed by lycopene beta-cyclase: DZC78_15165.
Step 2: gamma-Carotene <=> beta-Carotene (R03824, EC 5.5.1.19). Catalysed by lycopene beta-cyclase: DZC78_15165.
Step 3: beta-Carotene => beta-Cryptoxanthin. beta-Carotene + 2 Reduced ferredoxin + H+ + Oxygen <=> beta-Cryptoxanthin + 2 Oxidized ferredoxin + H2O (R07558, EC 1.14.15.24). Catalysed by beta-carotene 3-hydroxylase: DZC78_15170.
Step 4: beta-Cryptoxanthin => Zeaxanthin. beta-Cryptoxanthin + 2 Reduced ferredoxin + H+ + Oxygen <=> Zeaxanthin + 2 Oxidized ferredoxin + H2O (R07559, EC 1.14.15.24). Catalysed by beta-carotene 3-hydroxylase: DZC78_15170.

[Serine biosynthesis, glycerate-3P => serine (module M00020, complete in this genome)]
Step 1: 3-Phospho-D-glycerate <=> 3-Phosphonooxypyruvate. 3-Phospho-D-glycerate + NAD+ <=> 3-Phosphonooxypyruvate + NADH + H+ (R01513, EC 1.1.1.95). Catalysed by D-3-phosphoglycerate dehydrogenase / 2-oxoglutarate reductase: DZC78_01620, DZC78_11840.
Step 2: 3-Phosphonooxypyruvate <=> O-Phospho-L-serine. O-Phospho-L-serine + 2-Oxoglutarate <=> 3-Phosphonooxypyruvate + L-Glutamate (R04173, EC 2.6.1.52). Catalysed by phosphoserine aminotransferase: DZC78_01625.
Step 3: O-Phospho-L-serine <=> L-Serine. O-Phospho-L-serine + H2O <=> L-Serine + Orthophosphate (R00582, EC 3.1.3.3). Catalysed by phosphoserine phosphatase: serB (DZC78_01010).

[C10-C20 isoprenoid biosynthesis, bacteria (module M00364, complete in this genome)]
Step 1: Dimethylallyl diphosphate + Isopentenyl diphosphate <=> Geranyl diphosphate. Dimethylallyl diphosphate + Isopentenyl diphosphate <=> Diphosphate + Geranyl diphosphate (R01658, EC 2.5.1.1). Catalysed by geranylgeranyl diphosphate synthase, type II: DZC78_12080.
Step 2: Geranyl diphosphate + Isopentenyl diphosphate <=> trans,trans-Farnesyl diphosphate. Geranyl diphosphate + Isopentenyl diphosphate <=> Diphosphate + trans,trans-Farnesyl diphosphate (R02003, EC 2.5.1.10). Catalysed by geranylgeranyl diphosphate synthase, type II: DZC78_12080.
Step 3: trans,trans-Farnesyl diphosphate + Isopentenyl diphosphate <=> Geranylgeranyl diphosphate. trans,trans-Farnesyl diphosphate + Isopentenyl diphosphate <=> Diphosphate + Geranylgeranyl diphosphate (R02061, EC 2.5.1.29). Catalysed by geranylgeranyl diphosphate synthase, type II: DZC78_12080.

[Proline biosynthesis, glutamate => proline (module M00015, complete in this genome)]
Step 1: L-Glutamate <=> L-Glutamyl 5-phosphate. ATP + L-Glutamate <=> ADP + L-Glutamyl 5-phosphate (R00239, EC 2.7.2.11). Catalysed by glutamate 5-kinase: proB (DZC78_12605).
Step 2: L-Glutamyl 5-phosphate <=> L-Glutamate 5-semialdehyde. L-Glutamate 5-semialdehyde + Orthophosphate + NADP+ <=> L-Glutamyl 5-phosphate + NADPH + H+ (R03313, EC 1.2.1.41). Catalysed by glutamate-5-semialdehyde dehydrogenase: DZC78_12600.
Step 3: L-Glutamate 5-semialdehyde <=> (S)-1-Pyrroline-5-carboxylate. L-Glutamate 5-semialdehyde <=> (S)-1-Pyrroline-5-carboxylate + H2O (R03314). Non-enzymatic.
Step 4: (S)-1-Pyrroline-5-carboxylate <=> L-Proline. Reaction R01251 (proC), as in step 3 of module M00972.

[Phosphatidylethanolamine (PE) biosynthesis, PA => PS => PE (module M00093, complete in this genome)]
Step 1: Phosphatidate <=> CDP-diacylglycerol. CTP + Phosphatidate <=> Diphosphate + CDP-diacylglycerol (R01799, EC 2.7.7.41). Catalysed by phosphatidate cytidylyltransferase: DZC78_07140.
Step 2: CDP-diacylglycerol <=> Phosphatidylserine. CDP-diacylglycerol + L-Serine <=> CMP + Phosphatidylserine (R01800, EC 2.7.8.8). Catalysed by CDP-diacylglycerol---serine O-phosphatidyltransferase: DZC78_14880.
Step 3: Phosphatidylserine <=> Phosphatidylethanolamine. Phosphatidylserine <=> Phosphatidylethanolamine + CO2 (R02055, EC 4.1.1.65). Catalysed by phosphatidylserine decarboxylase: DZC78_07145.

[Glycogen biosynthesis, glucose-1P => glycogen/starch (module M00854, complete in this genome)]
Step 1: D-Glucose 1-phosphate <=> UDP-glucose. Reaction R00289. No gene is listed for this step.
Step 2: UDP-glucose <=> Amylose. Reaction R00292. No gene is listed for this step.
Step 3: From the substrate of step 1: D-Glucose 1-phosphate <=> ADP-glucose. ATP + D-Glucose 1-phosphate <=> Diphosphate + ADP-glucose (R00948, EC 2.7.7.27). Catalysed by glucose-1-phosphate adenylyltransferase: DZC78_03305.
Step 4: ADP-glucose <=> Amylose. ADP-glucose + Amylose <=> ADP + Amylose (R02421, EC 2.4.1.21). Catalysed by starch synthase: DZC78_03310, DZC78_09080.
Step 5: Amylose <=> Starch (R02110, EC 2.4.1.18). Catalysed by 1,4-alpha-glucan branching enzyme: glgB (DZC78_03300).

[GDP-Man biosynthesis, Fru-6P => GDP-Man (module M01000, complete in this genome)]
Step 1: D-Fructose 6-phosphate <=> D-Mannose 6-phosphate. D-Mannose 6-phosphate <=> D-Fructose 6-phosphate (R00772, EC 5.3.1.8). Catalysed by mannose-6-phosphate isomerase: DZC78_08465, DZC78_13820.
Step 2: D-Mannose 6-phosphate <=> D-Mannose 1-phosphate (R01818, EC 5.4.2.8). Catalysed by phosphomannomutase: glmM (DZC78_04520).
Step 3: D-Mannose 1-phosphate <=> GDP-mannose. GTP + D-Mannose 1-phosphate <=> Diphosphate + GDP-mannose (R00885, EC 2.7.7.13). Catalysed by mannose-1-phosphate guanylyltransferase: DZC78_07175.

[Cysteine biosynthesis, homocysteine + serine => cysteine (module M00338, complete in this genome)]
Step 1: L-Serine + L-Homocysteine <=> L-Cystathionine. L-Serine + L-Homocysteine <=> L-Cystathionine + H2O (R01290, EC 4.2.1.22). Catalysed by cystathionine beta-synthase: DZC78_02970, DZC78_14050.
Step 2: L-Cystathionine <=> L-Cysteine. L-Cystathionine + H2O <=> L-Cysteine + Ammonia + 2-Oxobutanoate (R01001, EC 4.4.1.1). Catalysed by cystathionine gamma-lyase: DZC78_09215.

[GDP-L-Fuc biosynthesis, GDP-Man => GDP-L-Fuc (module M01016, complete in this genome)]
Step 1: GDP-mannose <=> GDP-4-dehydro-6-deoxy-D-mannose. GDP-mannose <=> GDP-4-dehydro-6-deoxy-D-mannose + H2O (R00888, EC 4.2.1.47). Catalysed by GDPmannose 4,6-dehydratase: gmd (DZC78_10405).
Step 2: GDP-4-dehydro-6-deoxy-D-mannose <=> GDP-L-fucose. GDP-L-fucose + NADP+ <=> GDP-4-dehydro-6-deoxy-D-mannose + NADPH + H+ (R05692, EC 1.1.1.271). Catalysed by GDP-L-fucose synthase: DZC78_10415.

[UDP-GlcA/GalA biosynthesis, UDP-Glc => UDP-GlcA => UDP-GalA (module M00999, complete in this genome)]
Step 1: UDP-glucose <=> UDP-glucuronate. UDP-glucose + H2O + 2 NAD+ <=> UDP-glucuronate + 2 NADH + 2 H+ (R00286, EC 1.1.1.22). Catalysed by UDPglucose 6-dehydrogenase: DZC78_08710, DZC78_10500.
Step 2: UDP-glucuronate <=> UDP-D-galacturonate (R01385, EC 5.1.3.6). Catalysed by UDP-glucuronate 4-epimerase: DZC78_05520.

[Tetrahydrofolate biosynthesis, GTP => THF (module M00126, partly present)]
Step 1: GTP <=> Formamidopyrimidine nucleoside triphosphate. GTP + H2O <=> Formamidopyrimidine nucleoside triphosphate (R00428, EC 3.5.4.16). Catalysed by GTP cyclohydrolase IA: folE (DZC78_06615), folE (DZC78_15655).
Step 2: Formamidopyrimidine nucleoside triphosphate <=> 2,5-Diaminopyrimidine nucleoside triphosphate. Formamidopyrimidine nucleoside triphosphate + H2O <=> 2,5-Diaminopyrimidine nucleoside triphosphate + Formate (R05046, EC 3.5.4.16). Catalysed by GTP cyclohydrolase IA: folE.
Step 3: 2,5-Diaminopyrimidine nucleoside triphosphate <=> 2,5-Diamino-6-(5'-triphosphoryl-3',4'-trihydroxy-2'-oxopentyl)-amino-4-oxopyrimidine (R05048, EC 3.5.4.16). Catalysed by GTP cyclohydrolase IA: folE.
Step 4: 2,5-Diamino-6-(5'-triphosphoryl-3',4'-trihydroxy-2'-oxopentyl)-amino-4-oxopyrimidine <=> 7,8-Dihydroneopterin 3'-triphosphate. 7,8-Dihydroneopterin 3'-triphosphate + H2O <=> 2,5-Diamino-6-(5'-triphosphoryl-3',4'-trihydroxy-2'-oxopentyl)-amino-4-oxopyrimidine (R04639, EC 3.5.4.16). Catalysed by GTP cyclohydrolase IA: folE.
Step 5: 7,8-Dihydroneopterin 3'-triphosphate <=> Dihydroneopterin phosphate. Reaction R04638. No gene is listed for this step.
Step 6: Dihydroneopterin phosphate <=> 7,8-Dihydroneopterin. Reaction R04621. No gene is listed for this step.
- Alternative to steps 5-6: 7,8-Dihydroneopterin 3'-triphosphate <=> 7,8-Dihydroneopterin. 7,8-Dihydroneopterin 3'-triphosphate + 3 H2O <=> 7,8-Dihydroneopterin + 3 Orthophosphate (R04620, EC 3.1.3.1). Catalysed by alkaline phosphatase D: DZC78_03775.
Step 7: 7,8-Dihydroneopterin <=> 6-(Hydroxymethyl)-7,8-dihydropterin. 7,8-Dihydroneopterin <=> Glycolaldehyde + 6-(Hydroxymethyl)-7,8-dihydropterin (R03504, EC 4.1.2.25). Catalysed by 7,8-dihydroneopterin aldolase/epimerase/oxygenase: folB (DZC78_10255).
Step 8: 6-(Hydroxymethyl)-7,8-dihydropterin <=> 6-Hydroxymethyl-7,8-dihydropterin diphosphate. Reaction R03503. No gene is listed for this step.
Step 9: From the product of step 7: 6-(Hydroxymethyl)-7,8-dihydropterin <=> Dihydropteroate. 6-(Hydroxymethyl)-7,8-dihydropterin + 4-Aminobenzoate <=> Dihydropteroate + H2O (R03066, EC 2.5.1.15). Catalysed by dihydropteroate synthase: folP (DZC78_06530).
